Oscillatoria-nigro-viridis (paromita98/RECONSTRUCTION-OF-GENOME-SCALE-METABOLIC-MODEL): coenzyme A biosynthesis I (prokaryotic)
Organism: an organism or community that the file does not name
5 reactions and 1 gene.

- CTP + L-Cysteine + 4-phosphopantothenate → PPi + 2 H+ + CMP + (R)-4'-Phosphopantothenoyl-L-cysteine in the cytosol. (R)-4'-Phosphopantothenate:L-cysteine ligase (EC 6.3.2.5), encoded by NC_019729_1_1780860_1782038.
- H+ + (R)-4'-Phosphopantothenoyl-L-cysteine → CO2 + Phosphopantetheine in the cytosol. N-[(R)-4'-Phosphopantothenoyl]-L-cysteine carboxy-lyase (EC 4.1.1.36), encoded by NC_019729_1_1780860_1782038.
- ATP + Phosphopantetheine ⇌ PPi + Dephospho-CoA in the cytosol. ATP:pantetheine-4'-phosphate adenylyltransferase (EC 2.7.7.3), no gene assigned.
- ATP + Dephospho-CoA → H+ + ADP + CoA in the cytosol. ATP:dephospho-CoA 3'-phosphotransferase (EC 2.7.1.24), no gene assigned.
- ATP + L-Cysteine + 4-phosphopantothenate → PPi + 2 H+ + AMP + (R)-4'-Phosphopantothenoyl-L-cysteine in the cytosol. (R)-4'-Phosphopantothenate:L-cysteine ligase (EC 6.3.2.5), encoded by NC_019729_1_1780860_1782038.